One subsystem of Arnold2014_fum2_Cold_Loopless_Cyclic_Nmin (HAHerrmann/FluxSamplingCol0Fum2), a genome-scale metabolic model of Arabidopsis thaliana: 4 reactions and 10 genes.

1. ADN kinase, EC 2.7.1.20
   ATP + Adenosine -> Adenosine 5-phosphate + ADP + H+, proton  (cytosol)
   Genes: ADK1 or ADK2 Closed in the default model.

2. ADN nucleosidase, EC 3.2.2.7
   H2O, water + Adenosine -> H+, proton + Ribose + Adenine  (cytosol)
   Genes: URH1 Closed in the default model.

3. AD PRPP-transferase, EC 2.4.2.7
   Adenine + 5-Phosphoribosyl 1-pyrophosphate -> Adenosine 5-phosphate + Diphosphate, Pyrophosphate  (cytosol)
   Genes: 2*(APT4 or APT5 or APT3 or APT1 or APT2) Closed in the default model.

4. Ribokinase, EC 2.7.1.15
   Ribose + ATP -> H+, proton + ADP + Ribose 5-phosphate  (chloroplast)
   Genes: AT1G17160 Closed in the default model.

Subsystem: ADN salvage